Lysine biosynthesis in Prochlorococcus marinus subsp. pastoris str. CCMP1986
Subsystem of Model Exported from COBRA Toolbox (segrelab/Prochlorococcus_Model), a genome-scale metabolic model of Prochlorococcus marinus subsp. pastoris str. CCMP1986. It holds 6 reactions and 9 genes.

- H2O + NADP+ + 2 3 4 5-Tetrahydrodipicolinate <-> NADPH + H+ + (2S 4S)-4-Hydroxy-2 3 4 5-tetrahydrodipicolinate in the cytoplasm. 2,3,4,5-tetrahydrodipicolinate:NADP+ 4-oxidoreductase, encoded by COBRAProtein306 [PMM0832].
- H2O + L-Glutamate + 2 3 4 5-Tetrahydrodipicolinate -> 2-Oxoglutarate + LL-2_6-Diaminoheptanedioate in the cytoplasm. LL-2,6-diaminoheptanedioate:2-oxoglutarate aminotransferase, encoded by COBRAProtein493 [PMM1500].
- LL-2_6-Diaminoheptanedioate <-> meso-2_6-Diaminoheptanedioate in the cytoplasm. LL-2,6-Diaminoheptanedioate 2-epimerase, encoded by COBRAProtein319 [PMM0888].
- meso-2_6-Diaminoheptanedioate -> CO2 + L-Lysine in the cytoplasm. meso-2,6-diaminoheptanedioate carboxy-lyase, encoded by COBRAProtein538 [PMM1648] and COBRAProtein383 [PMM1090].
- ATP + meso-2_6-Diaminoheptanedioate + UDP-N-acetylmuramoyl-L-alanyl-D-glutamate -> ADP + Orthophosphate + UDP-N-acetylmuramoyl-L-alanyl-D-gamma-glutamyl-meso-2_6-diaminopimelate in the cytoplasm. UDP-N-acetylmuramoyl-L-alanyl-D-glutamate:(L)-meso-2,6-diaminoheptanedioate gamma-ligase, encoded by COBRAProtein240 [PMM0610] and COBRAProtein161 [PMM0413] and COBRAProtein527 [PMM1613].
- Pyruvate + L-Aspartate 4-semialdehyde -> H2O + (2S 4S)-4-Hydroxy-2 3 4 5-tetrahydrodipicolinate in the cytoplasm. L-aspartate-4-semialdehyde hydro-lyase [adding pyruvate and cyclizing, encoded by COBRAProtein539 [PMM1653].